Cardiolipin Biosynthesis CL(8:0/13:0/i-13:0/18:2(9Z,11Z)) (SMP0228737)

Organism: Homo sapiens
Category: Metabolite Pathway / Metabolic

Reactions among these elements
1. Dihydroxyacetone phosphate + NADH => Glycerol 3-phosphate + NAD; catalysed by Glycerol-3-phosphate dehydrogenase [NAD(+)], cytoplasmic (GPD1)
2. Octanoyl-CoA + Glycerol 3-phosphate => Coenzyme A + LysoPA(8:0/0:0); catalysed by Glycerol-3-phosphate acyltransferase (GPAM)
3. LysoPA(8:0/0:0) + Tridecanoyl-CoA => Coenzyme A + PA(8:0/13:0); catalysed by 1-Acyl-sn-glycerol-3-phosphate acyltransferase epsilon

Proteins
Glycerol-3-phosphate dehydrogenase [NAD(+)], cytoplasmic (GPD1, P21695); 1-Acyl-sn-glycerol-3-phosphate acyltransferase epsilon (AGPAT5, Q9NUQ2); Phosphatidate cytidylyltransferase 2 (CDS2, O95674); CDP-diacylglycerol--glycerol-3-phosphate 3-phosphatidyltransferase, mitochondrial (PGS1, Q32NB8); Phosphatidylglycerophosphatase and protein-tyrosine phosphatase 1 (PTPMT1, Q8WUK0); Cardiolipin synthase (CRLS1, Q9UJA2); Glycerol-3-phosphate acyltransferase

Genes in the diagram
GPAM

Metabolites
CDP-DG(i-13:0/18:2(9Z,11Z)); Coenzyme A; Cytidine monophosphate; Cytidine triphosphate; Dihydroxyacetone phosphate; Glycerol 3-phosphate; Hydrogen Ion; LysoPA(8:0/0:0); NAD; NADH; Octanoyl-CoA; PA(8:0/13:0); PG(16:0/16:0); Phosphate; Pyrophosphate; Tridecanoyl-CoA; Water

Summary
Cardiolipin (CL) is an important component of the inner mitochondrial membrane where it constitutes about 20% of the total lipid composition. It is essential for the optimal function of numerous enzymes that are involved in mitochondrial energy metabolism (Wikipedia). Cardiolipin biosynthesis occurs mainly in the mitochondria, but there also exists an alternative synthesis route for CDP-diacylglycerol that takes place in the endoplasmic reticulum. This second route may supplement this pathway. All membrane-localized enzymes are coloured dark green in the image. First, dihydroxyacetone phosphate (or glycerone phosphate) from glycolysis is used by the cytosolic enzyme glycerol-3-phosphate dehydrogenase [NAD(+)] to synthesize sn-glycerol 3-phosphate. Second, the mitochondrial outer membrane enzyme glycerol-3-phosphate acyltransferase esterifies an acyl-group to the sn-1 position of sn-glycerol 3-phosphate to form 1-acyl-sn-glycerol 3-phosphate (lysophosphatidic acid or LPA). Third, the enzyme 1-acyl-sn-glycerol-3-phosphate acyltransferase converts LPA into phosphatidic acid (PA or 1,2-diacyl-sn-glycerol 3-phosphate) by esterifying an acyl-group to the sn-2 position of the glycerol backbone. PA is then transferred to the inner mitochondrial membrane to continue cardiolipin synthesis. Fourth, magnesium-dependent phosphatidate cytidylyltransferase catalyzes the conversion of PA into CDP-diacylglycerol. Fifth, CDP-diacylglycerol--glycerol-3-phosphate 3-phosphatidyltransferase synthesizes phosphatidylglycerophosphate (PGP). Sixth, phosphatidylglycerophosphatase and protein-tyrosine phosphatase dephosphorylates PGP to form phosphatidylglycerol (PG). Last, cardiolipin synthase catalyzes the synthesis of cardiolipin by transferring a phosphatidyl group from a second CDP-diacylglycerol to PG. It requires a divalent metal cation cofactor.

References
PMID 16678169, PMID 21173190, PMID 22409430, PMID 16460752, PMID 24549054, PMID 7772607, PMID 14702039, PMID 17974005